One subsystem of CP053697 (sDiegoMart/coralme), a genome-scale metabolic model of an organism or community that the file does not name: 10 reactions and 7 genes.
The model file names no subsystems; reactions are grouped by the subsystem or pathway that their identifiers have in BiGG, VMH, KEGG or MetaCyc, so a group may be only a fragment of its pathway.

reaction | equation | compartment | EC | gene rule | PMID
AAPSAS | H2O + H+ + 2,3,4,5-Tetrahydropyridine-2-carboxylate <-> L 2 Aminoadipate 6 semialdehyde | cytosol | 1.2.1.31, 1.4.1.18 | G_PA_s0001 [PA_s0001] | -
PPD2CSPp spontaneous cyclization reaction | 6-Amino-2-oxohexanoate <-> H2O + Delta1-Piperideine-2-carboxylate | cytosol | - | G_PA_s0001 [PA_s0001] | -
2 Oxoadipatelipoamde 2 oxidoreductase decarboxylating and acceptor succinylating | H+ + 2 Oxoadipate + Lipoamide -> CO2 + S-Glutaryldihydrolipoamide | cytosol | 1.2.4.2, 2.3.1.61 | G_PA14_44000 [HNE05_07260] | -
Glutaryl CoAdihydrolipoamide S succinyltransferase | CoA + S-Glutaryldihydrolipoamide -> Dihydrolipoamide + Glutaryl-CoA | cytosol | 2.3.1.61, 1.2.4.2 | G_PA14_44010 [HNE05_07255] | -
Glutaryl-CoA dehydrogenase (citosol) | H+ + FAD + Glutaryl-CoA -> CO2 + FADH2 + Crotonoyl-CoA | cytosol | 1.3.8.6, 1.3.99.7 | G_PA14_05840 [HNE05_17260] | -
Cadaverine aminotranferase | 2-Oxoglutarate + 1,5-Diaminopentane -> L-Glutamate + H2O + H+ + Piperideine | cytosol | - | - | -
5-aminopentanoate:2-oxoglutarate aminotransferase | 2-Oxoglutarate + 5-Aminopentanoate <-> L-Glutamate + 5-Oxopentanoate | cytosol | 2.6.1.48, 2.6.1.19, 2.6.1.22 | G_PA14_03450 [HNE05_17175] | -
Glutarate-semialdehyde:NAD+ oxidoreductase | H2O + NAD+ + 5-Oxopentanoate -> 2 H+ + NADH + Glutarate | cytosol | 1.2.1.20, 1.2.1.16, 1.2.1.79 | G_PA14_03430 [HNE05_17180] | -
Glutaryl-CoA synthetase | ATP + CoA + Glutarate -> ADP + Phosphate + Glutaryl-CoA | cytosol | 6.2.1.6 | - | -
Piperideine dehydrogenase | 2 H2O + NAD+ + Piperideine -> H+ + NADH + 5-Aminopentanoate | cytosol | 1.5.1.- | G_PA14_44120 [HNE05_07215] | -

Genes: G_PA_s0001, G_PA14_03450, G_PA14_44010, G_PA14_05840, G_PA14_44000, G_PA14_03430, G_PA14_44120

Subsystem: Lysine metabolism